One subsystem of Male whole body metabolic reconstruction, Harvey. (Digital-Metabolic-Twin-Centre/gpuGEM), a genome-scale metabolic model of Homo sapiens: 47122 reactions and 439 genes (part 172 of 230).
The model file names no subsystems; reactions are grouped by the subsystem or pathway that their identifiers have in BiGG, VMH, KEGG or MetaCyc, so a group may be only a fragment of its pathway.

reaction | equation | compartment | EC | gene rule | PMID
Kidney_EX_acnacngal14acglcgalgluside_hs[bcK]_[bc] | Kidney_acnacngal14acglcgalgluside_hs [bcK] → acnacngal14acglcgalgluside_hs [bc] | several | - | - | -
BBB_ACNACNGAL14ACGLCGALGLUSIDE_HS[CSF]upt | acnacngal14acglcgalgluside_hs [bc] → acnacngal14acglcgalgluside_hs [csf] | several | - | - | -
Brain_EX_acnacngal14acglcgalgluside_hs(e)_[csf] | Brain_acnacngal14acglcgalgluside_hs [extracellular space] ⇌ acnacngal14acglcgalgluside_hs [csf] | several | - | - | -
BBB_ACNACNGAL14ACGLCGALGLUSIDE_HS[CSF]exp | acnacngal14acglcgalgluside_hs [csf] → acnacngal14acglcgalgluside_hs [bc] | several | - | - | -
Lung_EX_acnacngal14acglcgalgluside_hs(e)_[bc] | Lung_acnacngal14acglcgalgluside_hs [extracellular space] ⇌ acnacngal14acglcgalgluside_hs [bc] | several | - | - | -
Muscle_EX_acnacngal14acglcgalgluside_hs(e)_[bc] | Muscle_acnacngal14acglcgalgluside_hs [extracellular space] ⇌ acnacngal14acglcgalgluside_hs [bc] | several | - | - | -
Heart_EX_acnacngal14acglcgalgluside_hs(e)_[bc] | Heart_acnacngal14acglcgalgluside_hs [extracellular space] ⇌ acnacngal14acglcgalgluside_hs [bc] | several | - | - | -
Agland_EX_acnacngal14acglcgalgluside_hs(e)_[bc] | Agland_acnacngal14acglcgalgluside_hs [extracellular space] ⇌ acnacngal14acglcgalgluside_hs [bc] | several | - | - | -
Pthyroidgland_EX_acnacngal14acglcgalgluside_hs(e)_[bc] | Pthyroidgland_acnacngal14acglcgalgluside_hs [extracellular space] ⇌ acnacngal14acglcgalgluside_hs [bc] | several | - | - | -
Stomach_EX_acnacngal14acglcgalgluside_hs(e)_[bc] | Stomach_acnacngal14acglcgalgluside_hs [extracellular space] ⇌ acnacngal14acglcgalgluside_hs [bc] | several | - | - | -
Testis_EX_acnacngal14acglcgalgluside_hs(e)_[bc] | Testis_acnacngal14acglcgalgluside_hs [extracellular space] ⇌ acnacngal14acglcgalgluside_hs [bc] | several | - | - | -
Prostate_EX_acnacngal14acglcgalgluside_hs(e)_[bc] | Prostate_acnacngal14acglcgalgluside_hs [extracellular space] ⇌ acnacngal14acglcgalgluside_hs [bc] | several | - | - | -
Nkcells_EX_acnacngal14acglcgalgluside_hs(e)_[bc] | Nkcells_acnacngal14acglcgalgluside_hs [extracellular space] ⇌ acnacngal14acglcgalgluside_hs [bc] | several | - | - | -
Platelet_EX_acnacngal14acglcgalgluside_hs(e)_[bc] | Platelet_acnacngal14acglcgalgluside_hs [extracellular space] ⇌ acnacngal14acglcgalgluside_hs [bc] | several | - | - | -
Liver_EX_acngalacglcgal14acglcgalgluside_hs(e)_[bc] | Liver_acngalacglcgal14acglcgalgluside_hs [extracellular space] ⇌ acngalacglcgal14acglcgalgluside_hs [bc] | several | - | - | -
Kidney_EX_acngalacglcgal14acglcgalgluside_hs(e)_[bc] | acngalacglcgal14acglcgalgluside_hs [bc] → Kidney_acngalacglcgal14acglcgalgluside_hs [extracellular space] | several | - | - | -
Kidney_EX_acngalacglcgal14acglcgalgluside_hs(e)_[u] | Kidney_acngalacglcgal14acglcgalgluside_hs [extracellular space] → acngalacglcgal14acglcgalgluside_hs [compartment u] | several | - | - | -
Kidney_EX_acngalacglcgal14acglcgalgluside_hs(e)_[bcK] | Kidney_acngalacglcgal14acglcgalgluside_hs [extracellular space] → Kidney_acngalacglcgal14acglcgalgluside_hs [bcK] | several | - | - | -
Kidney_EX_acngalacglcgal14acglcgalgluside_hs[bcK]_[bc] | Kidney_acngalacglcgal14acglcgalgluside_hs [bcK] → acngalacglcgal14acglcgalgluside_hs [bc] | several | - | - | -
Agland_EX_acngalacglcgal14acglcgalgluside_hs(e)_[bc] | Agland_acngalacglcgal14acglcgalgluside_hs [extracellular space] ⇌ acngalacglcgal14acglcgalgluside_hs [bc] | several | - | - | -
Kidney_ACNGALACGLCGAL14ACGLCGALGLUSIDEte | Kidney_acngalacglcgal14acglcgalgluside_hs [extracellular space] ⇌ Kidney_acngalacglcgal14acglcgalgluside_hs [cytosol] | several | - | - | -
Kidney_ACNGALACGLCGAL14ACGLCGALGLUSIDEtg | Kidney_acngalacglcgal14acglcgalgluside_hs [Golgi apparatus] ⇌ Kidney_acngalacglcgal14acglcgalgluside_hs [cytosol] | several | - | - | -
Liver_EX_andrstrn(e)_[bc] | Liver_andrstrn [extracellular space] ⇌ andrstrn [bc] | several | - | - | -
Kidney_EX_andrstrn(e)_[bc] | andrstrn [bc] → Kidney_andrstrn [extracellular space] | several | - | - | -
Kidney_ANDRSTRNte | Kidney_andrstrn [extracellular space] ⇌ Kidney_andrstrn [cytosol] | several | - | - | -
Kidney_ANDRSTRNtr | Kidney_andrstrn [endoplasmic reticulum] ⇌ Kidney_andrstrn [cytosol] | several | - | - | -
Kidney_EX_andrstrn(e)_[u] | Kidney_andrstrn [extracellular space] → andrstrn [compartment u] | several | - | - | -
Kidney_EX_andrstrn(e)_[bcK] | Kidney_andrstrn [extracellular space] → Kidney_andrstrn [bcK] | several | - | - | -
Kidney_EX_andrstrn[bcK]_[bc] | Kidney_andrstrn [bcK] → andrstrn [bc] | several | - | - | -
Lung_EX_andrstrn(e)_[bc] | Lung_andrstrn [extracellular space] ⇌ andrstrn [bc] | several | - | - | -
Agland_EX_andrstrn(e)_[bc] | Agland_andrstrn [extracellular space] ⇌ andrstrn [bc] | several | - | - | -
Urinarybladder_EX_andrstrn(e)_[bc] | Urinarybladder_andrstrn [extracellular space] ⇌ andrstrn [bc] | several | - | - | -
BBB_ANDRSTRN[CSF]upt | andrstrn [bc] → andrstrn [csf] | several | - | - | -
BBB_ANDRSTRN[CSF]exp | andrstrn [csf] → andrstrn [bc] | several | - | - | -
Pthyroidgland_EX_andrstrn(e)_[bc] | Pthyroidgland_andrstrn [extracellular space] ⇌ andrstrn [bc] | several | - | - | -
Brain_EX_andrstrn(e)_[csf] | Brain_andrstrn [extracellular space] ⇌ andrstrn [csf] | several | - | - | -
Liver_EX_bilirub(e)_[bc] | Liver_bilirub [extracellular space] ⇌ bilirub [bc] | several | - | - | -
Gall_EX_bilirub(e)_[bc] | bilirub [bc] → Gall_bilirub [extracellular space] | several | - | - | -
Gall_r1512 | Gall_bilirub [extracellular space] → Gall_bilirub [cytosol] | several | - | - | -
Gall_BILIRUBtr | Gall_bilirub [cytosol] ⇌ Gall_bilirub [endoplasmic reticulum] | several | - | - | -
BBB_BILIRUB[CSF]upt | bilirub [bc] → bilirub [csf] | several | - | - | -
Brain_EX_bilirub(e)_[csf] | Brain_bilirub [extracellular space] ⇌ bilirub [csf] | several | - | - | -
BBB_BILIRUB[CSF]exp | bilirub [csf] → bilirub [bc] | several | - | - | -
Muscle_EX_bilirub(e)_[bc] | Muscle_bilirub [extracellular space] ⇌ bilirub [bc] | several | - | - | -
Adipocytes_EX_bilirub(e)_[bc] | Adipocytes_bilirub [extracellular space] ⇌ bilirub [bc] | several | - | - | -
Retina_EX_bilirub(e)_[bc] | Retina_bilirub [extracellular space] ⇌ bilirub [bc] | several | - | - | -
Agland_EX_bilirub(e)_[bc] | Agland_bilirub [extracellular space] ⇌ bilirub [bc] | several | - | - | -
Pthyroidgland_EX_bilirub(e)_[bc] | Pthyroidgland_bilirub [extracellular space] ⇌ bilirub [bc] | several | - | - | -
Testis_EX_bilirub(e)_[bc] | Testis_bilirub [extracellular space] ⇌ bilirub [bc] | several | - | - | -
Bcells_EX_bilirub(e)_[bc] | Bcells_bilirub [extracellular space] ⇌ bilirub [bc] | several | - | - | -
Nkcells_EX_bilirub(e)_[bc] | Nkcells_bilirub [extracellular space] ⇌ bilirub [bc] | several | - | - | -
Platelet_EX_bilirub(e)_[bc] | Platelet_bilirub [extracellular space] ⇌ bilirub [bc] | several | - | - | -
RBC_EX_bilirub(e)_[bc] | RBC_bilirub [extracellular space] ⇌ bilirub [bc] | several | - | - | -
Kidney_EX_bilirub(e)_[bc] | bilirub [bc] → Kidney_bilirub [extracellular space] | several | - | - | -
Kidney_EX_bilirub(e)_[u] | Kidney_bilirub [extracellular space] → bilirub [compartment u] | several | - | - | -
Kidney_EX_bilirub(e)_[bcK] | Kidney_bilirub [extracellular space] → Kidney_bilirub [bcK] | several | - | - | -
Kidney_EX_bilirub[bcK]_[bc] | Kidney_bilirub [bcK] → bilirub [bc] | several | - | - | -
Lung_EX_bilirub(e)_[bc] | Lung_bilirub [extracellular space] ⇌ bilirub [bc] | several | - | - | -
Scord_EX_bilirub(e)_[csf] | Scord_bilirub [extracellular space] ⇌ bilirub [csf] | several | - | - | -
Liver_EX_cmp(e)_[bc] | Liver_cmp [extracellular space] ⇌ CMP C9H12N3O8P [bc] | several | - | - | -
Agland_EX_cmp(e)_[bc] | Agland_cmp [extracellular space] ⇌ CMP C9H12N3O8P [bc] | several | - | - | -
Adipocytes_EX_cmp(e)_[bc] | Adipocytes_cmp [extracellular space] ⇌ CMP C9H12N3O8P [bc] | several | - | - | -
Kidney_EX_cmp(e)_[bc] | CMP C9H12N3O8P [bc] → Kidney_cmp [extracellular space] | several | - | - | -
Kidney_EX_cmp(e)_[bcK] | Kidney_cmp [extracellular space] → Kidney_cmp [bcK] | several | - | - | -
Kidney_EX_cmp[bcK]_[bc] | Kidney_cmp [bcK] → CMP C9H12N3O8P [bc] | several | - | - | -
Liver_EX_dag_hs(e)_[bc] | Liver_dag_hs [extracellular space] ⇌ dag_hs [bc] | several | - | - | -
Gall_EX_dag_hs(e)_[bc] | dag_hs [bc] → Gall_dag_hs [extracellular space] | several | - | - | -
Gall_DAGt | Gall_dag_hs [extracellular space] ⇌ Gall_dag_hs [cytosol] | several | - | - | -
Gall_DAGt[bdG] | Gall_dag_hs [bdG] ⇌ Gall_dag_hs [cytosol] | several | - | - | -
Pancreas_EX_dag_hs(e)_[bc] | dag_hs [bc] → Pancreas_dag_hs [extracellular space] | several | - | - | -
Pancreas_DAGt | Pancreas_dag_hs [extracellular space] ⇌ Pancreas_dag_hs [cytosol] | several | - | - | -
Pancreas_DAGt[luP] | Pancreas_dag_hs [luP] ⇌ Pancreas_dag_hs [cytosol] | several | - | - | -
Pancreas_DAGt[bpP] | Pancreas_dag_hs [bpP] ⇌ Pancreas_dag_hs [cytosol] | several | - | - | -
Kidney_EX_dag_hs(e)_[bc] | dag_hs [bc] → Kidney_dag_hs [extracellular space] | several | - | - | -
Kidney_DAGt | Kidney_dag_hs [extracellular space] ⇌ Kidney_dag_hs [cytosol] | several | - | - | -
Kidney_EX_dag_hs(e)_[bcK] | Kidney_dag_hs [extracellular space] → Kidney_dag_hs [bcK] | several | - | - | -
Kidney_EX_dag_hs[bcK]_[bc] | Kidney_dag_hs [bcK] → dag_hs [bc] | several | - | - | -
Spleen_EX_dag_hs(e)_[bc] | Spleen_dag_hs [extracellular space] ⇌ dag_hs [bc] | several | - | - | -
Muscle_EX_dag_hs(e)_[bc] | Muscle_dag_hs [extracellular space] ⇌ dag_hs [bc] | several | - | - | -
Skin_EX_dag_hs(e)_[bc] | Skin_dag_hs [extracellular space] ⇌ dag_hs [bc] | several | - | - | -
Retina_EX_dag_hs(e)_[bc] | Retina_dag_hs [extracellular space] ⇌ dag_hs [bc] | several | - | - | -
Heart_EX_dag_hs(e)_[bc] | Heart_dag_hs [extracellular space] ⇌ dag_hs [bc] | several | - | - | -
Agland_EX_dag_hs(e)_[bc] | Agland_dag_hs [extracellular space] ⇌ dag_hs [bc] | several | - | - | -
Pthyroidgland_EX_dag_hs(e)_[bc] | Pthyroidgland_dag_hs [extracellular space] ⇌ dag_hs [bc] | several | - | - | -
Stomach_EX_dag_hs(e)_[bc] | Stomach_dag_hs [extracellular space] ⇌ dag_hs [bc] | several | - | - | -
Bcells_EX_dag_hs(e)_[bc] | Bcells_dag_hs [extracellular space] ⇌ dag_hs [bc] | several | - | - | -
CD4Tcells_EX_dag_hs(e)_[bc] | CD4Tcells_dag_hs [extracellular space] ⇌ dag_hs [bc] | several | - | - | -
Platelet_EX_dag_hs(e)_[bc] | Platelet_dag_hs [extracellular space] ⇌ dag_hs [bc] | several | - | - | -
RBC_EX_dag_hs(e)_[bc] | RBC_dag_hs [extracellular space] ⇌ dag_hs [bc] | several | - | - | -
Lung_EX_dag_hs(e)_[bc] | Lung_dag_hs [extracellular space] ⇌ dag_hs [bc] | several | - | - | -
Adipocytes_EX_dag_hs(e)_[bc] | Adipocytes_dag_hs [extracellular space] ⇌ dag_hs [bc] | several | - | - | -
Thyroidgland_EX_dag_hs(e)_[bc] | Thyroidgland_dag_hs [extracellular space] ⇌ dag_hs [bc] | several | - | - | -
Testis_EX_dag_hs(e)_[bc] | Testis_dag_hs [extracellular space] ⇌ dag_hs [bc] | several | - | - | -
Prostate_EX_dag_hs(e)_[bc] | Prostate_dag_hs [extracellular space] ⇌ dag_hs [bc] | several | - | - | -
Nkcells_EX_dag_hs(e)_[bc] | Nkcells_dag_hs [extracellular space] ⇌ dag_hs [bc] | several | - | - | -
Monocyte_EX_dag_hs(e)_[bc] | Monocyte_dag_hs [extracellular space] ⇌ dag_hs [bc] | several | - | - | -
Colon_EX_dag_hs(e)_[bc] | dag_hs [bc] → Colon_dag_hs [extracellular space] | several | - | - | -
Kidney_EX_dag_hs(e)_[u] | Kidney_dag_hs [extracellular space] → dag_hs [compartment u] | several | - | - | -
Liver_EX_fucacgalfucgalacglcgalgluside_hs(e)_[bc] | Liver_fucacgalfucgalacglcgalgluside_hs [extracellular space] ⇌ fucacgalfucgalacglcgalgluside_hs [bc] | several | - | - | -
Kidney_EX_fucacgalfucgalacglcgalgluside_hs(e)_[bc] | fucacgalfucgalacglcgalgluside_hs [bc] → Kidney_fucacgalfucgalacglcgalgluside_hs [extracellular space] | several | - | - | -
Kidney_EX_fucacgalfucgalacglcgalgluside_hs(e)_[u] | Kidney_fucacgalfucgalacglcgalgluside_hs [extracellular space] → fucacgalfucgalacglcgalgluside_hs [compartment u] | several | - | - | -
Kidney_EX_fucacgalfucgalacglcgalgluside_hs(e)_[bcK] | Kidney_fucacgalfucgalacglcgalgluside_hs [extracellular space] → Kidney_fucacgalfucgalacglcgalgluside_hs [bcK] | several | - | - | -
Kidney_EX_fucacgalfucgalacglcgalgluside_hs[bcK]_[bc] | Kidney_fucacgalfucgalacglcgalgluside_hs [bcK] → fucacgalfucgalacglcgalgluside_hs [bc] | several | - | - | -
Nkcells_EX_fucacgalfucgalacglcgalgluside_hs(e)_[bc] | Nkcells_fucacgalfucgalacglcgalgluside_hs [extracellular space] ⇌ fucacgalfucgalacglcgalgluside_hs [bc] | several | - | - | -
Liver_EX_fucacngalacglcgalgluside_hs(e)_[bc] | Liver_fucacngalacglcgalgluside_hs [extracellular space] ⇌ fucacngalacglcgalgluside_hs [bc] | several | - | - | -
Kidney_EX_fucacngalacglcgalgluside_hs(e)_[bc] | fucacngalacglcgalgluside_hs [bc] → Kidney_fucacngalacglcgalgluside_hs [extracellular space] | several | - | - | -
Kidney_FUCACNGALACGLCGALGLUSIDEte | Kidney_fucacngalacglcgalgluside_hs [extracellular space] ⇌ Kidney_fucacngalacglcgalgluside_hs [cytosol] | several | - | - | -
Kidney_FUCACNGALACGLCGALGLUSIDEtg | Kidney_fucacngalacglcgalgluside_hs [Golgi apparatus] ⇌ Kidney_fucacngalacglcgalgluside_hs [cytosol] | several | - | - | -
Kidney_EX_fucacngalacglcgalgluside_hs(e)_[u] | Kidney_fucacngalacglcgalgluside_hs [extracellular space] → fucacngalacglcgalgluside_hs [compartment u] | several | - | - | -
Kidney_EX_fucacngalacglcgalgluside_hs(e)_[bcK] | Kidney_fucacngalacglcgalgluside_hs [extracellular space] → Kidney_fucacngalacglcgalgluside_hs [bcK] | several | - | - | -
Kidney_EX_fucacngalacglcgalgluside_hs[bcK]_[bc] | Kidney_fucacngalacglcgalgluside_hs [bcK] → fucacngalacglcgalgluside_hs [bc] | several | - | - | -
Spleen_EX_fucacngalacglcgalgluside_hs(e)_[bc] | Spleen_fucacngalacglcgalgluside_hs [extracellular space] ⇌ fucacngalacglcgalgluside_hs [bc] | several | - | - | -
BBB_FUCACNGALACGLCGALGLUSIDE_HS[CSF]upt | fucacngalacglcgalgluside_hs [bc] → fucacngalacglcgalgluside_hs [csf] | several | - | - | -
Brain_EX_fucacngalacglcgalgluside_hs(e)_[csf] | Brain_fucacngalacglcgalgluside_hs [extracellular space] ⇌ fucacngalacglcgalgluside_hs [csf] | several | - | - | -
BBB_FUCACNGALACGLCGALGLUSIDE_HS[CSF]exp | fucacngalacglcgalgluside_hs [csf] → fucacngalacglcgalgluside_hs [bc] | several | - | - | -
Skin_EX_fucacngalacglcgalgluside_hs(e)_[bc] | Skin_fucacngalacglcgalgluside_hs [extracellular space] ⇌ fucacngalacglcgalgluside_hs [bc] | several | - | - | -
Adipocytes_EX_fucacngalacglcgalgluside_hs(e)_[bc] | Adipocytes_fucacngalacglcgalgluside_hs [extracellular space] ⇌ fucacngalacglcgalgluside_hs [bc] | several | - | - | -
Heart_EX_fucacngalacglcgalgluside_hs(e)_[bc] | Heart_fucacngalacglcgalgluside_hs [extracellular space] ⇌ fucacngalacglcgalgluside_hs [bc] | several | - | - | -
Agland_EX_fucacngalacglcgalgluside_hs(e)_[bc] | Agland_fucacngalacglcgalgluside_hs [extracellular space] ⇌ fucacngalacglcgalgluside_hs [bc] | several | - | - | -
Urinarybladder_EX_fucacngalacglcgalgluside_hs(e)_[bc] | Urinarybladder_fucacngalacglcgalgluside_hs [extracellular space] ⇌ fucacngalacglcgalgluside_hs [bc] | several | - | - | -
Thyroidgland_EX_fucacngalacglcgalgluside_hs(e)_[bc] | Thyroidgland_fucacngalacglcgalgluside_hs [extracellular space] ⇌ fucacngalacglcgalgluside_hs [bc] | several | - | - | -
Pthyroidgland_EX_fucacngalacglcgalgluside_hs(e)_[bc] | Pthyroidgland_fucacngalacglcgalgluside_hs [extracellular space] ⇌ fucacngalacglcgalgluside_hs [bc] | several | - | - | -
Stomach_EX_fucacngalacglcgalgluside_hs(e)_[bc] | Stomach_fucacngalacglcgalgluside_hs [extracellular space] ⇌ fucacngalacglcgalgluside_hs [bc] | several | - | - | -
Testis_EX_fucacngalacglcgalgluside_hs(e)_[bc] | Testis_fucacngalacglcgalgluside_hs [extracellular space] ⇌ fucacngalacglcgalgluside_hs [bc] | several | - | - | -
Prostate_EX_fucacngalacglcgalgluside_hs(e)_[bc] | Prostate_fucacngalacglcgalgluside_hs [extracellular space] ⇌ fucacngalacglcgalgluside_hs [bc] | several | - | - | -
Liver_EX_fucfucfucgalacglc13galacglcgal14acglcgalgluside_hs(e)_[bc] | Liver_fucfucfucgalacglc13galacglcgal14acglcgalgluside_hs [extracellular space] ⇌ fucfucfucgalacglc13galacglcgal14acglcgalgluside_hs [bc] | several | - | - | -
Kidney_EX_fucfucfucgalacglc13galacglcgal14acglcgalgluside_hs(e)_[bc] | fucfucfucgalacglc13galacglcgal14acglcgalgluside_hs [bc] → Kidney_fucfucfucgalacglc13galacglcgal14acglcgalgluside_hs [extracellular space] | several | - | - | -
Kidney_EX_fucfucfucgalacglc13galacglcgal14acglcgalgluside_hs(e)_[u] | Kidney_fucfucfucgalacglc13galacglcgal14acglcgalgluside_hs [extracellular space] → fucfucfucgalacglc13galacglcgal14acglcgalgluside_hs [compartment u] | several | - | - | -
Kidney_EX_fucfucfucgalacglc13galacglcgal14acglcgalgluside_hs(e)_[bcK] | Kidney_fucfucfucgalacglc13galacglcgal14acglcgalgluside_hs [extracellular space] → Kidney_fucfucfucgalacglc13galacglcgal14acglcgalgluside_hs [bcK] | several | - | - | -
Kidney_EX_fucfucfucgalacglc13galacglcgal14acglcgalgluside_hs[bcK]_[bc] | Kidney_fucfucfucgalacglc13galacglcgal14acglcgalgluside_hs [bcK] → fucfucfucgalacglc13galacglcgal14acglcgalgluside_hs [bc] | several | - | - | -
Prostate_EX_fucfucfucgalacglc13galacglcgal14acglcgalgluside_hs(e)_[bc] | Prostate_fucfucfucgalacglc13galacglcgal14acglcgalgluside_hs [extracellular space] ⇌ fucfucfucgalacglc13galacglcgal14acglcgalgluside_hs [bc] | several | - | - | -
Liver_EX_fucgalfucgalacglcgalgluside_hs(e)_[bc] | Liver_fucgalfucgalacglcgalgluside_hs [extracellular space] ⇌ fucgalfucgalacglcgalgluside_hs [bc] | several | - | - | -
Kidney_EX_fucgalfucgalacglcgalgluside_hs(e)_[bc] | fucgalfucgalacglcgalgluside_hs [bc] → Kidney_fucgalfucgalacglcgalgluside_hs [extracellular space] | several | - | - | -
Kidney_FUCGALFUCGALACGLCGALGLUSIDEte | Kidney_fucgalfucgalacglcgalgluside_hs [extracellular space] ⇌ Kidney_fucgalfucgalacglcgalgluside_hs [cytosol] | several | - | - | -
Kidney_EX_fucgalfucgalacglcgalgluside_hs(e)_[u] | Kidney_fucgalfucgalacglcgalgluside_hs [extracellular space] → fucgalfucgalacglcgalgluside_hs [compartment u] | several | - | - | -
Kidney_EX_fucgalfucgalacglcgalgluside_hs(e)_[bcK] | Kidney_fucgalfucgalacglcgalgluside_hs [extracellular space] → Kidney_fucgalfucgalacglcgalgluside_hs [bcK] | several | - | - | -
Kidney_EX_fucgalfucgalacglcgalgluside_hs[bcK]_[bc] | Kidney_fucgalfucgalacglcgalgluside_hs [bcK] → fucgalfucgalacglcgalgluside_hs [bc] | several | - | - | -
Spleen_EX_fucgalfucgalacglcgalgluside_hs(e)_[bc] | Spleen_fucgalfucgalacglcgalgluside_hs [extracellular space] ⇌ fucgalfucgalacglcgalgluside_hs [bc] | several | - | - | -
BBB_FUCGALFUCGALACGLCGALGLUSIDE_HS[CSF]upt | fucgalfucgalacglcgalgluside_hs [bc] → fucgalfucgalacglcgalgluside_hs [csf] | several | - | - | -
Brain_EX_fucgalfucgalacglcgalgluside_hs(e)_[csf] | Brain_fucgalfucgalacglcgalgluside_hs [extracellular space] ⇌ fucgalfucgalacglcgalgluside_hs [csf] | several | - | - | -
Scord_EX_fucgalfucgalacglcgalgluside_hs(e)_[csf] | Scord_fucgalfucgalacglcgalgluside_hs [extracellular space] ⇌ fucgalfucgalacglcgalgluside_hs [csf] | several | - | - | -
BBB_FUCGALFUCGALACGLCGALGLUSIDE_HS[CSF]exp | fucgalfucgalacglcgalgluside_hs [csf] → fucgalfucgalacglcgalgluside_hs [bc] | several | - | - | -
Lung_EX_fucgalfucgalacglcgalgluside_hs(e)_[bc] | Lung_fucgalfucgalacglcgalgluside_hs [extracellular space] ⇌ fucgalfucgalacglcgalgluside_hs [bc] | several | - | - | -
Muscle_EX_fucgalfucgalacglcgalgluside_hs(e)_[bc] | Muscle_fucgalfucgalacglcgalgluside_hs [extracellular space] ⇌ fucgalfucgalacglcgalgluside_hs [bc] | several | - | - | -
Skin_EX_fucgalfucgalacglcgalgluside_hs(e)_[bc] | Skin_fucgalfucgalacglcgalgluside_hs [extracellular space] ⇌ fucgalfucgalacglcgalgluside_hs [bc] | several | - | - | -
Retina_EX_fucgalfucgalacglcgalgluside_hs(e)_[bc] | Retina_fucgalfucgalacglcgalgluside_hs [extracellular space] ⇌ fucgalfucgalacglcgalgluside_hs [bc] | several | - | - | -
Heart_EX_fucgalfucgalacglcgalgluside_hs(e)_[bc] | Heart_fucgalfucgalacglcgalgluside_hs [extracellular space] ⇌ fucgalfucgalacglcgalgluside_hs [bc] | several | - | - | -
Agland_EX_fucgalfucgalacglcgalgluside_hs(e)_[bc] | Agland_fucgalfucgalacglcgalgluside_hs [extracellular space] ⇌ fucgalfucgalacglcgalgluside_hs [bc] | several | - | - | -
Urinarybladder_EX_fucgalfucgalacglcgalgluside_hs(e)_[bc] | Urinarybladder_fucgalfucgalacglcgalgluside_hs [extracellular space] ⇌ fucgalfucgalacglcgalgluside_hs [bc] | several | - | - | -
Thyroidgland_EX_fucgalfucgalacglcgalgluside_hs(e)_[bc] | Thyroidgland_fucgalfucgalacglcgalgluside_hs [extracellular space] ⇌ fucgalfucgalacglcgalgluside_hs [bc] | several | - | - | -
Pthyroidgland_EX_fucgalfucgalacglcgalgluside_hs(e)_[bc] | Pthyroidgland_fucgalfucgalacglcgalgluside_hs [extracellular space] ⇌ fucgalfucgalacglcgalgluside_hs [bc] | several | - | - | -
Stomach_EX_fucgalfucgalacglcgalgluside_hs(e)_[bc] | Stomach_fucgalfucgalacglcgalgluside_hs [extracellular space] ⇌ fucgalfucgalacglcgalgluside_hs [bc] | several | - | - | -
Testis_EX_fucgalfucgalacglcgalgluside_hs(e)_[bc] | Testis_fucgalfucgalacglcgalgluside_hs [extracellular space] ⇌ fucgalfucgalacglcgalgluside_hs [bc] | several | - | - | -
Bcells_EX_fucgalfucgalacglcgalgluside_hs(e)_[bc] | Bcells_fucgalfucgalacglcgalgluside_hs [extracellular space] ⇌ fucgalfucgalacglcgalgluside_hs [bc] | several | - | - | -
CD4Tcells_EX_fucgalfucgalacglcgalgluside_hs(e)_[bc] | CD4Tcells_fucgalfucgalacglcgalgluside_hs [extracellular space] ⇌ fucgalfucgalacglcgalgluside_hs [bc] | several | - | - | -
Nkcells_EX_fucgalfucgalacglcgalgluside_hs(e)_[bc] | Nkcells_fucgalfucgalacglcgalgluside_hs [extracellular space] ⇌ fucgalfucgalacglcgalgluside_hs [bc] | several | - | - | -
Monocyte_EX_fucgalfucgalacglcgalgluside_hs(e)_[bc] | Monocyte_fucgalfucgalacglcgalgluside_hs [extracellular space] ⇌ fucgalfucgalacglcgalgluside_hs [bc] | several | - | - | -
Platelet_EX_fucgalfucgalacglcgalgluside_hs(e)_[bc] | Platelet_fucgalfucgalacglcgalgluside_hs [extracellular space] ⇌ fucgalfucgalacglcgalgluside_hs [bc] | several | - | - | -
Liver_EX_galfuc12gal14acglcgalgluside_hs(e)_[bc] | Liver_galfuc12gal14acglcgalgluside_hs [extracellular space] ⇌ galfuc12gal14acglcgalgluside_hs [bc] | several | - | - | -
Kidney_EX_galfuc12gal14acglcgalgluside_hs(e)_[bc] | galfuc12gal14acglcgalgluside_hs [bc] → Kidney_galfuc12gal14acglcgalgluside_hs [extracellular space] | several | - | - | -
Kidney_EX_galfuc12gal14acglcgalgluside_hs(e)_[u] | Kidney_galfuc12gal14acglcgalgluside_hs [extracellular space] → galfuc12gal14acglcgalgluside_hs [compartment u] | several | - | - | -
Kidney_EX_galfuc12gal14acglcgalgluside_hs(e)_[bcK] | Kidney_galfuc12gal14acglcgalgluside_hs [extracellular space] → Kidney_galfuc12gal14acglcgalgluside_hs [bcK] | several | - | - | -
Kidney_EX_galfuc12gal14acglcgalgluside_hs[bcK]_[bc] | Kidney_galfuc12gal14acglcgalgluside_hs [bcK] → galfuc12gal14acglcgalgluside_hs [bc] | several | - | - | -
Liver_EX_galfucgalacglcgal14acglcgalgluside_hs(e)_[bc] | Liver_galfucgalacglcgal14acglcgalgluside_hs [extracellular space] ⇌ galfucgalacglcgal14acglcgalgluside_hs [bc] | several | - | - | -
Kidney_EX_galfucgalacglcgal14acglcgalgluside_hs(e)_[bc] | galfucgalacglcgal14acglcgalgluside_hs [bc] → Kidney_galfucgalacglcgal14acglcgalgluside_hs [extracellular space] | several | - | - | -
Kidney_EX_galfucgalacglcgal14acglcgalgluside_hs(e)_[u] | Kidney_galfucgalacglcgal14acglcgalgluside_hs [extracellular space] → galfucgalacglcgal14acglcgalgluside_hs [compartment u] | several | - | - | -
Kidney_EX_galfucgalacglcgal14acglcgalgluside_hs(e)_[bcK] | Kidney_galfucgalacglcgal14acglcgalgluside_hs [extracellular space] → Kidney_galfucgalacglcgal14acglcgalgluside_hs [bcK] | several | - | - | -
Kidney_EX_galfucgalacglcgal14acglcgalgluside_hs[bcK]_[bc] | Kidney_galfucgalacglcgal14acglcgalgluside_hs [bcK] → galfucgalacglcgal14acglcgalgluside_hs [bc] | several | - | - | -
Liver_EX_galgalfucfucgalacglcgalacglcgal14acglcgalgluside_hs(e)_[bc] | Liver_galgalfucfucgalacglcgalacglcgal14acglcgalgluside_hs [extracellular space] ⇌ galgalfucfucgalacglcgalacglcgal14acglcgalgluside_hs [bc] | several | - | - | -
Kidney_EX_galgalfucfucgalacglcgalacglcgal14acglcgalgluside_hs(e)_[bc] | galgalfucfucgalacglcgalacglcgal14acglcgalgluside_hs [bc] → Kidney_galgalfucfucgalacglcgalacglcgal14acglcgalgluside_hs [extracellular space] | several | - | - | -
Kidney_GALGALFUCFUCGALACGLCGALACGLCGAL14ACGLCGALGLUSIDEte | Kidney_galgalfucfucgalacglcgalacglcgal14acglcgalgluside_hs [extracellular space] ⇌ Kidney_galgalfucfucgalacglcgalacglcgal14acglcgalgluside_hs [cytosol] | several | - | - | -
Kidney_GALGALFUCFUCGALACGLCGALACGLCGAL14ACGLCGALGLUSIDEtg | Kidney_galgalfucfucgalacglcgalacglcgal14acglcgalgluside_hs [Golgi apparatus] ⇌ Kidney_galgalfucfucgalacglcgalacglcgal14acglcgalgluside_hs [cytosol] | several | - | - | -
Kidney_EX_galgalfucfucgalacglcgalacglcgal14acglcgalgluside_hs(e)_[u] | Kidney_galgalfucfucgalacglcgalacglcgal14acglcgalgluside_hs [extracellular space] → galgalfucfucgalacglcgalacglcgal14acglcgalgluside_hs [compartment u] | several | - | - | -
Kidney_EX_galgalfucfucgalacglcgalacglcgal14acglcgalgluside_hs(e)_[bcK] | Kidney_galgalfucfucgalacglcgalacglcgal14acglcgalgluside_hs [extracellular space] → Kidney_galgalfucfucgalacglcgalacglcgal14acglcgalgluside_hs [bcK] | several | - | - | -
Kidney_EX_galgalfucfucgalacglcgalacglcgal14acglcgalgluside_hs[bcK]_[bc] | Kidney_galgalfucfucgalacglcgalacglcgal14acglcgalgluside_hs [bcK] → galgalfucfucgalacglcgalacglcgal14acglcgalgluside_hs [bc] | several | - | - | -
Spleen_EX_galgalfucfucgalacglcgalacglcgal14acglcgalgluside_hs(e)_[bc] | Spleen_galgalfucfucgalacglcgalacglcgal14acglcgalgluside_hs [extracellular space] ⇌ galgalfucfucgalacglcgalacglcgal14acglcgalgluside_hs [bc] | several | - | - | -
BBB_GALGALFUCFUCGALACGLCGALACGLCGAL14ACGLCGALGLUSIDE_HS[CSF]upt | galgalfucfucgalacglcgalacglcgal14acglcgalgluside_hs [bc] → galgalfucfucgalacglcgalacglcgal14acglcgalgluside_hs [csf] | several | - | - | -
Brain_EX_galgalfucfucgalacglcgalacglcgal14acglcgalgluside_hs(e)_[csf] | Brain_galgalfucfucgalacglcgalacglcgal14acglcgalgluside_hs [extracellular space] ⇌ galgalfucfucgalacglcgalacglcgal14acglcgalgluside_hs [csf] | several | - | - | -
BBB_GALGALFUCFUCGALACGLCGALACGLCGAL14ACGLCGALGLUSIDE_HS[CSF]exp | galgalfucfucgalacglcgalacglcgal14acglcgalgluside_hs [csf] → galgalfucfucgalacglcgalacglcgal14acglcgalgluside_hs [bc] | several | - | - | -
Lung_EX_galgalfucfucgalacglcgalacglcgal14acglcgalgluside_hs(e)_[bc] | Lung_galgalfucfucgalacglcgalacglcgal14acglcgalgluside_hs [extracellular space] ⇌ galgalfucfucgalacglcgalacglcgal14acglcgalgluside_hs [bc] | several | - | - | -
Muscle_EX_galgalfucfucgalacglcgalacglcgal14acglcgalgluside_hs(e)_[bc] | Muscle_galgalfucfucgalacglcgalacglcgal14acglcgalgluside_hs [extracellular space] ⇌ galgalfucfucgalacglcgalacglcgal14acglcgalgluside_hs [bc] | several | - | - | -
Skin_EX_galgalfucfucgalacglcgalacglcgal14acglcgalgluside_hs(e)_[bc] | Skin_galgalfucfucgalacglcgalacglcgal14acglcgalgluside_hs [extracellular space] ⇌ galgalfucfucgalacglcgalacglcgal14acglcgalgluside_hs [bc] | several | - | - | -
Heart_EX_galgalfucfucgalacglcgalacglcgal14acglcgalgluside_hs(e)_[bc] | Heart_galgalfucfucgalacglcgalacglcgal14acglcgalgluside_hs [extracellular space] ⇌ galgalfucfucgalacglcgalacglcgal14acglcgalgluside_hs [bc] | several | - | - | -
Agland_EX_galgalfucfucgalacglcgalacglcgal14acglcgalgluside_hs(e)_[bc] | Agland_galgalfucfucgalacglcgalacglcgal14acglcgalgluside_hs [extracellular space] ⇌ galgalfucfucgalacglcgalacglcgal14acglcgalgluside_hs [bc] | several | - | - | -
Urinarybladder_EX_galgalfucfucgalacglcgalacglcgal14acglcgalgluside_hs(e)_[bc] | Urinarybladder_galgalfucfucgalacglcgalacglcgal14acglcgalgluside_hs [extracellular space] ⇌ galgalfucfucgalacglcgalacglcgal14acglcgalgluside_hs [bc] | several | - | - | -
Thyroidgland_EX_galgalfucfucgalacglcgalacglcgal14acglcgalgluside_hs(e)_[bc] | Thyroidgland_galgalfucfucgalacglcgalacglcgal14acglcgalgluside_hs [extracellular space] ⇌ galgalfucfucgalacglcgalacglcgal14acglcgalgluside_hs [bc] | several | - | - | -
Pthyroidgland_EX_galgalfucfucgalacglcgalacglcgal14acglcgalgluside_hs(e)_[bc] | Pthyroidgland_galgalfucfucgalacglcgalacglcgal14acglcgalgluside_hs [extracellular space] ⇌ galgalfucfucgalacglcgalacglcgal14acglcgalgluside_hs [bc] | several | - | - | -
Stomach_EX_galgalfucfucgalacglcgalacglcgal14acglcgalgluside_hs(e)_[bc] | Stomach_galgalfucfucgalacglcgalacglcgal14acglcgalgluside_hs [extracellular space] ⇌ galgalfucfucgalacglcgalacglcgal14acglcgalgluside_hs [bc] | several | - | - | -
Testis_EX_galgalfucfucgalacglcgalacglcgal14acglcgalgluside_hs(e)_[bc] | Testis_galgalfucfucgalacglcgalacglcgal14acglcgalgluside_hs [extracellular space] ⇌ galgalfucfucgalacglcgalacglcgal14acglcgalgluside_hs [bc] | several | - | - | -
Prostate_EX_galgalfucfucgalacglcgalacglcgal14acglcgalgluside_hs(e)_[bc] | Prostate_galgalfucfucgalacglcgalacglcgal14acglcgalgluside_hs [extracellular space] ⇌ galgalfucfucgalacglcgalacglcgal14acglcgalgluside_hs [bc] | several | - | - | -
Liver_EX_gthox(e)_[bc] | Liver_gthox [extracellular space] ⇌ gthox [bc] | several | - | - | -
Kidney_EX_gthox(e)_[bc] | gthox [bc] → Kidney_gthox [extracellular space] | several | - | - | -
Kidney_EX_gthox(e)_[u] | Kidney_gthox [extracellular space] → gthox [compartment u] | several | - | - | -
Kidney_EX_gthox(e)_[bcK] | Kidney_gthox [extracellular space] → Kidney_gthox [bcK] | several | - | - | -
Kidney_EX_gthox[bcK]_[bc] | Kidney_gthox [bcK] → gthox [bc] | several | - | - | -
BBB_GTHOX[CSF]upt | gthox [bc] → gthox [csf] | several | - | - | -
Brain_EX_gthox(e)_[csf] | Brain_gthox [extracellular space] ⇌ gthox [csf] | several | - | - | -
BBB_GTHOX[CSF]exp | gthox [csf] → gthox [bc] | several | - | - | -
Lung_EX_gthox(e)_[bc] | Lung_gthox [extracellular space] ⇌ gthox [bc] | several | - | - | -
Skin_EX_gthox(e)_[bc] | Skin_gthox [extracellular space] ⇌ gthox [bc] | several | - | - | -
Adipocytes_EX_gthox(e)_[bc] | Adipocytes_gthox [extracellular space] ⇌ gthox [bc] | several | - | - | -
Heart_EX_gthox(e)_[bc] | Heart_gthox [extracellular space] ⇌ gthox [bc] | several | - | - | -
Agland_EX_gthox(e)_[bc] | Agland_gthox [extracellular space] ⇌ gthox [bc] | several | - | - | -
Urinarybladder_EX_gthox(e)_[bc] | Urinarybladder_gthox [extracellular space] ⇌ gthox [bc] | several | - | - | -
Thyroidgland_EX_gthox(e)_[bc] | Thyroidgland_gthox [extracellular space] ⇌ gthox [bc] | several | - | - | -
Stomach_EX_gthox(e)_[bc] | Stomach_gthox [extracellular space] ⇌ gthox [bc] | several | - | - | -
Testis_EX_gthox(e)_[bc] | Testis_gthox [extracellular space] ⇌ gthox [bc] | several | - | - | -
Prostate_EX_gthox(e)_[bc] | Prostate_gthox [extracellular space] ⇌ gthox [bc] | several | - | - | -
Nkcells_EX_gthox(e)_[bc] | Nkcells_gthox [extracellular space] ⇌ gthox [bc] | several | - | - | -
Monocyte_EX_gthox(e)_[bc] | Monocyte_gthox [extracellular space] ⇌ gthox [bc] | several | - | - | -
Platelet_EX_gthox(e)_[bc] | Platelet_gthox [extracellular space] ⇌ gthox [bc] | several | - | - | -
RBC_EX_gthox(e)_[bc] | RBC_gthox [extracellular space] ⇌ gthox [bc] | several | - | - | -
Liver_EX_h2o2(e)_[bc] | Liver_h2o2 [extracellular space] ⇌ h2o2 [bc] | several | - | - | -
Liver_EX_imp(e)_[bc] | Liver_imp [extracellular space] ⇌ IMP C10H11N4O8P [bc] | several | - | - | -
Colon_EX_imp(e)_[bc] | IMP C10H11N4O8P [bc] → Colon_imp [extracellular space] | several | - | - | -
Colon_IMPtr | Colon_imp [extracellular space] ⇌ Colon_imp [cytosol] | several | - | - | -
Gall_EX_imp(e)_[bc] | IMP C10H11N4O8P [bc] → Gall_imp [extracellular space] | several | - | - | -
Gall_IMPtr | Gall_imp [extracellular space] ⇌ Gall_imp [cytosol] | several | - | - | -
Pancreas_EX_imp(e)_[bc] | IMP C10H11N4O8P [bc] → Pancreas_imp [extracellular space] | several | - | - | -
Pancreas_IMPtr | Pancreas_imp [extracellular space] ⇌ Pancreas_imp [cytosol] | several | - | - | -
Lung_EX_imp(e)_[bc] | Lung_imp [extracellular space] ⇌ IMP C10H11N4O8P [bc] | several | - | - | -
Skin_EX_imp(e)_[bc] | Skin_imp [extracellular space] ⇌ IMP C10H11N4O8P [bc] | several | - | - | -
Adipocytes_EX_imp(e)_[bc] | Adipocytes_imp [extracellular space] ⇌ IMP C10H11N4O8P [bc] | several | - | - | -
Retina_EX_imp(e)_[bc] | Retina_imp [extracellular space] ⇌ IMP C10H11N4O8P [bc] | several | - | - | -
Heart_EX_imp(e)_[bc] | Heart_imp [extracellular space] ⇌ IMP C10H11N4O8P [bc] | several | - | - | -
Urinarybladder_EX_imp(e)_[bc] | Urinarybladder_imp [extracellular space] ⇌ IMP C10H11N4O8P [bc] | several | - | - | -
Thyroidgland_EX_imp(e)_[bc] | Thyroidgland_imp [extracellular space] ⇌ IMP C10H11N4O8P [bc] | several | - | - | -
Pthyroidgland_EX_imp(e)_[bc] | Pthyroidgland_imp [extracellular space] ⇌ IMP C10H11N4O8P [bc] | several | - | - | -
Stomach_EX_imp(e)_[bc] | Stomach_imp [extracellular space] ⇌ IMP C10H11N4O8P [bc] | several | - | - | -
Testis_EX_imp(e)_[bc] | Testis_imp [extracellular space] ⇌ IMP C10H11N4O8P [bc] | several | - | - | -
Prostate_EX_imp(e)_[bc] | Prostate_imp [extracellular space] ⇌ IMP C10H11N4O8P [bc] | several | - | - | -
Bcells_EX_imp(e)_[bc] | Bcells_imp [extracellular space] ⇌ IMP C10H11N4O8P [bc] | several | - | - | -
CD4Tcells_EX_imp(e)_[bc] | CD4Tcells_imp [extracellular space] ⇌ IMP C10H11N4O8P [bc] | several | - | - | -
Nkcells_EX_imp(e)_[bc] | Nkcells_imp [extracellular space] ⇌ IMP C10H11N4O8P [bc] | several | - | - | -
Monocyte_EX_imp(e)_[bc] | Monocyte_imp [extracellular space] ⇌ IMP C10H11N4O8P [bc] | several | - | - | -
Platelet_EX_imp(e)_[bc] | Platelet_imp [extracellular space] ⇌ IMP C10H11N4O8P [bc] | several | - | - | -
Kidney_EX_imp(e)_[bc] | IMP C10H11N4O8P [bc] → Kidney_imp [extracellular space] | several | - | - | -
Kidney_EX_imp(e)_[bcK] | Kidney_imp [extracellular space] → Kidney_imp [bcK] | several | - | - | -
Kidney_EX_imp[bcK]_[bc] | Kidney_imp [bcK] → IMP C10H11N4O8P [bc] | several | - | - | -
BBB_IMP[CSF]upt | IMP C10H11N4O8P [bc] → IMP C10H11N4O8P [csf] | several | - | - | -
Brain_EX_imp(e)_[csf] | Brain_imp [extracellular space] ⇌ IMP C10H11N4O8P [csf] | several | - | - | -
BBB_IMP[CSF]exp | IMP C10H11N4O8P [csf] → IMP C10H11N4O8P [bc] | several | - | - | -
Scord_EX_imp(e)_[csf] | Scord_imp [extracellular space] ⇌ IMP C10H11N4O8P [csf] | several | - | - | -
Kidney_EX_imp(e)_[u] | Kidney_imp [extracellular space] → IMP C10H11N4O8P [compartment u] | several | - | - | -
Liver_EX_inost(e)_[bc] | Liver_inost [extracellular space] ⇌ inost [bc] | several | - | - | -
Colon_EX_inost(e)_[bc] | inost [bc] → Colon_inost [extracellular space] | several | - | - | -
Gall_EX_inost(e)_[bc] | inost [bc] → Gall_inost [extracellular space] | several | - | - | -
Pancreas_EX_inost(e)_[bc] | inost [bc] → Pancreas_inost [extracellular space] | several | - | - | -
Spleen_EX_inost(e)_[bc] | Spleen_inost [extracellular space] ⇌ inost [bc] | several | - | - | -
Lung_EX_inost(e)_[bc] | Lung_inost [extracellular space] ⇌ inost [bc] | several | - | - | -
Muscle_EX_inost(e)_[bc] | Muscle_inost [extracellular space] ⇌ inost [bc] | several | - | - | -
Skin_EX_inost(e)_[bc] | Skin_inost [extracellular space] ⇌ inost [bc] | several | - | - | -
Adipocytes_EX_inost(e)_[bc] | Adipocytes_inost [extracellular space] ⇌ inost [bc] | several | - | - | -
Retina_EX_inost(e)_[bc] | Retina_inost [extracellular space] ⇌ inost [bc] | several | - | - | -
Heart_EX_inost(e)_[bc] | Heart_inost [extracellular space] ⇌ inost [bc] | several | - | - | -
Agland_EX_inost(e)_[bc] | Agland_inost [extracellular space] ⇌ inost [bc] | several | - | - | -
Urinarybladder_EX_inost(e)_[bc] | Urinarybladder_inost [extracellular space] ⇌ inost [bc] | several | - | - | -
Thyroidgland_EX_inost(e)_[bc] | Thyroidgland_inost [extracellular space] ⇌ inost [bc] | several | - | - | -
Pthyroidgland_EX_inost(e)_[bc] | Pthyroidgland_inost [extracellular space] ⇌ inost [bc] | several | - | - | -
Stomach_EX_inost(e)_[bc] | Stomach_inost [extracellular space] ⇌ inost [bc] | several | - | - | -
Testis_EX_inost(e)_[bc] | Testis_inost [extracellular space] ⇌ inost [bc] | several | - | - | -
Prostate_EX_inost(e)_[bc] | Prostate_inost [extracellular space] ⇌ inost [bc] | several | - | - | -
Bcells_EX_inost(e)_[bc] | Bcells_inost [extracellular space] ⇌ inost [bc] | several | - | - | -
CD4Tcells_EX_inost(e)_[bc] | CD4Tcells_inost [extracellular space] ⇌ inost [bc] | several | - | - | -
Nkcells_EX_inost(e)_[bc] | Nkcells_inost [extracellular space] ⇌ inost [bc] | several | - | - | -
Monocyte_EX_inost(e)_[bc] | Monocyte_inost [extracellular space] ⇌ inost [bc] | several | - | - | -
Platelet_EX_inost(e)_[bc] | Platelet_inost [extracellular space] ⇌ inost [bc] | several | - | - | -
Kidney_EX_inost(e)_[bc] | inost [bc] → Kidney_inost [extracellular space] | several | - | - | -
Kidney_EX_inost(e)_[u] | Kidney_inost [extracellular space] → inost [compartment u] | several | - | - | -
Kidney_EX_inost(e)_[bcK] | Kidney_inost [extracellular space] → Kidney_inost [bcK] | several | - | - | -
Kidney_EX_inost[bcK]_[bc] | Kidney_inost [bcK] → inost [bc] | several | - | - | -
BBB_INOST[CSF]upt | inost [bc] → inost [csf] | several | - | - | -
Brain_EX_inost(e)_[csf] | Brain_inost [extracellular space] ⇌ inost [csf] | several | - | - | -
BBB_INOST[CSF]exp | inost [csf] → inost [bc] | several | - | - | -
RBC_EX_inost(e)_[bc] | RBC_inost [extracellular space] ⇌ inost [bc] | several | - | - | -
Scord_EX_inost(e)_[csf] | Scord_inost [extracellular space] ⇌ inost [csf] | several | - | - | -
Liver_EX_leuktrA4(e)_[bc] | Liver_leuktrA4 [extracellular space] ⇌ leuktrA4 [bc] | several | - | - | -
Colon_EX_leuktrA4(e)_[bc] | leuktrA4 [bc] → Colon_leuktrA4 [extracellular space] | several | - | - | -
Colon_LEUKTRA4t | Colon_leuktrA4 [extracellular space] ⇌ Colon_leuktrA4 [cytosol] | several | - | SLC22A10 | -
Colon_LEUKTRA4tr | Colon_leuktrA4 [cytosol] ⇌ Colon_leuktrA4 [endoplasmic reticulum] | several | - | - | -
Colon_LEUKTRA4t[luC] | Colon_leuktrA4 [luC] ⇌ Colon_leuktrA4 [cytosol] | several | - | SLC22A10 | -
Colon_LEUKTRA4t[bpC] | Colon_leuktrA4 [bpC] ⇌ Colon_leuktrA4 [cytosol] | several | - | SLC22A10 | -
Gall_EX_leuktrA4(e)_[bc] | leuktrA4 [bc] → Gall_leuktrA4 [extracellular space] | several | - | - | -

Subsystem: Transport